Lysine biosynthesis - Citrobacter amalonaticus FDAARGOS_165
KEGG pathway caf00300
Organism: Citrobacter amalonaticus FDAARGOS_165 (Prokaryotes > Bacteria > Enterobacteria > Citrobacter)
Genes are placed on KEGG's reference pathway by orthology. The organism may not use every step.
Only part of this genome's gene assignments is listed here.
Class: Metabolism > Amino acid metabolism

[Lysine biosynthesis, succinyl-DAP pathway, aspartate => lysine (module M00016, complete in this genome)]
1) L-Aspartate => 4-Phospho-L-aspartate. ATP + L-Aspartate <=> ADP + 4-Phospho-L-aspartate (R00480, EC 2.7.2.4). Catalysed by aspartate kinase: AL524_04995; bifunctional aspartokinase / homoserine dehydrogenase 1: AL524_22500; bifunctional aspartokinase / homoserine dehydrogenase 2: metL (AL524_04435).
2) 4-Phospho-L-aspartate => L-Aspartate 4-semialdehyde. L-Aspartate 4-semialdehyde + Orthophosphate + NADP+ <=> 4-Phospho-L-aspartate + NADPH + H+ (R02291, EC 1.2.1.11). Catalysed by aspartate-semialdehyde dehydrogenase: asd (AL524_01325).
3) L-Aspartate 4-semialdehyde => (2S,4S)-4-Hydroxy-2,3,4,5-tetrahydrodipicolinate. L-Aspartate 4-semialdehyde + Pyruvate <=> (2S,4S)-4-Hydroxy-2,3,4,5-tetrahydrodipicolinate + H2O (R10147, EC 4.3.3.7). Catalysed by 4-hydroxy-tetrahydrodipicolinate synthase: AL524_09715.
4) (2S,4S)-4-Hydroxy-2,3,4,5-tetrahydrodipicolinate => 2,3,4,5-Tetrahydrodipicolinate. 2,3,4,5-Tetrahydrodipicolinate + NAD+ + H2O <=> (2S,4S)-4-Hydroxy-2,3,4,5-tetrahydrodipicolinate + NADH + H+ (R04198, EC 1.17.1.8). Catalysed by 4-hydroxy-tetrahydrodipicolinate reductase: AL524_22295. Alternatively: 2,3,4,5-Tetrahydrodipicolinate + NADP+ + H2O <=> (2S,4S)-4-Hydroxy-2,3,4,5-tetrahydrodipicolinate + NADPH + H+ (R04199, EC 1.17.1.8). Catalysed by 4-hydroxy-tetrahydrodipicolinate reductase: AL524_22295.
5) 2,3,4,5-Tetrahydrodipicolinate => N-Succinyl-2-L-amino-6-oxoheptanedioate. Succinyl-CoA + 2,3,4,5-Tetrahydrodipicolinate + H2O <=> CoA + N-Succinyl-2-L-amino-6-oxoheptanedioate (R04365, EC 2.3.1.117). Catalysed by 2,3,4,5-tetrahydropyridine-2,6-dicarboxylate N-succinyltransferase: dapD (AL524_21635).
6) N-Succinyl-2-L-amino-6-oxoheptanedioate <=> N-Succinyl-LL-2,6-diaminoheptanedioate. N-Succinyl-LL-2,6-diaminoheptanedioate + 2-Oxoglutarate <=> N-Succinyl-2-L-amino-6-oxoheptanedioate + L-Glutamate (R04475, EC 2.6.1.17). Catalysed by acetylornithine/N-succinyldiaminopimelate aminotransferase: AL524_01000.
7) N-Succinyl-LL-2,6-diaminoheptanedioate => LL-2,6-Diaminoheptanedioate. N-Succinyl-LL-2,6-diaminoheptanedioate + H2O <=> Succinate + LL-2,6-Diaminoheptanedioate (R02734, EC 3.5.1.18). Catalysed by succinyl-diaminopimelate desuccinylase: AL524_09750.
8) LL-2,6-Diaminoheptanedioate <=> meso-2,6-Diaminoheptanedioate (R02735, EC 5.1.1.7). Catalysed by diaminopimelate epimerase: AL524_03525.
9) meso-2,6-Diaminoheptanedioate => L-Lysine. meso-2,6-Diaminoheptanedioate <=> L-Lysine + CO2 (R00451, EC 4.1.1.20). Catalysed by diaminopimelate decarboxylase: AL524_07590.

[Further reactions]
* meso-2,6-Diaminoheptanedioate => UDP-N-acetylmuramoyl-L-alanyl-gamma-D-glutamyl-meso-2,6-diaminopimelate. ATP + UDP-N-acetylmuramoyl-L-alanyl-D-glutamate + meso-2,6-Diaminoheptanedioate <=> ADP + Orthophosphate + UDP-N-acetylmuramoyl-L-alanyl-gamma-D-glutamyl-meso-2,6-diaminopimelate (R02788, EC 6.3.2.13). Catalysed by UDP-N-acetylmuramoyl-L-alanyl-D-glutamate--2,6-diaminopimelate ligase: AL524_22035.
* UDP-N-acetylmuramoyl-L-alanyl-gamma-D-glutamyl-meso-2,6-diaminopimelate => UDP-N-acetylmuramoyl-L-alanyl-D-glutamyl-6-carboxy-L-lysyl-D-alanyl-D-alanine. ATP + UDP-N-acetylmuramoyl-L-alanyl-gamma-D-glutamyl-meso-2,6-diaminopimelate + D-Alanyl-D-alanine <=> ADP + Orthophosphate + UDP-N-acetylmuramoyl-L-alanyl-D-glutamyl-6-carboxy-L-lysyl-D-alanyl-D-alanine (R04617, EC 6.3.2.10). Catalysed by UDP-N-acetylmuramoyl-tripeptide--D-alanyl-D-alanine ligase: AL524_22030.
* L-Homoserine <=> L-Aspartate 4-semialdehyde. L-Homoserine + NAD+ <=> L-Aspartate 4-semialdehyde + NADH + H+ (R01773, EC 1.1.1.3). Catalysed by bifunctional aspartokinase / homoserine dehydrogenase 1: AL524_22500; bifunctional aspartokinase / homoserine dehydrogenase 2: metL.
* L-Homoserine <=> L-Aspartate 4-semialdehyde. L-Homoserine + NADP+ <=> L-Aspartate 4-semialdehyde + NADPH + H+ (R01775, EC 1.1.1.3). Catalysed by bifunctional aspartokinase / homoserine dehydrogenase 1: AL524_22500; bifunctional aspartokinase / homoserine dehydrogenase 2: metL.

[Modules complete in this genome]
* Lysine biosynthesis, succinyl-DAP pathway, aspartate => lysine (M00016)
